One subsystem of Path2Models BMID000000141751, a genome-scale metabolic model of Propionibacterium acnes (strain SK137): 17 reactions and 8 genes.
The model assigns no subsystems; reactions are grouped by the KEGG pathway of their KEGG reaction, so a group may be only a fragment of its pathway. Arrows are two-way because the pipeline did not curate directions.

1. L-Phenylalanine:2-oxoglutarate aminotransferase, EC 2.6.1.1, 2.6.1.24, 2.6.1.42, 2.6.1.5, 2.6.1.57, 2.6.1.58, 2.6.1.60, 2.6.1.7, 2.6.1.9
   2-oxoglutarate + L-phenylalanine <=> keto-phenylpyruvate + L-glutamate  (intracellular)
   Genes: HMPREF0675_3035 or HMPREF0675_4214
   KEGG R00694

2. L-phenylalanine:NAD+ oxidoreductase (deaminating), EC 1.4.1.20, 1.4.1.9
   H2O + NAD(+) + L-phenylalanine <=> H(+) + NADH(2-) + NH4(+) + keto-phenylpyruvate  (intracellular)
   Genes: HMPREF0675_3035 or HMPREF0675_4214
   KEGG R00688

3. trans-cinnamate,NADH:oxygen oxidoreductase (2,3-hydroxylating), EC 1.14.12.19
   H(+) + NADH(2-) + dioxygen + (2E)-3-phenylprop-2-enoate <=> (2E)-3-(cis-5,6-dihydroxycyclohexa-1,3-dien-1-yl)prop-2-enoate + NAD(+)  (intracellular)
   Genes: HMPREF0675_4614
   KEGG R06783

4. 3-phenylpropanoate,NADH:oxygen oxidoreductase (2,3-hydroxylating), EC 1.14.12.19
   H(+) + NADH(2-) + 3-phenylpropionate + dioxygen <=> 3-(cis-5,6-dihydroxycyclohexa-1,3-dienyl)propanoate + NAD(+)  (intracellular)
   Genes: HMPREF0675_4614
   KEGG R06782

5. phenylpropanoate:NAD+ delta2-oxidoreductase, EC 1.3.1.31
   H(+) + NADH(2-) + (2E)-3-phenylprop-2-enoate <=> 3-phenylpropionate + NAD(+)  (intracellular)
   Genes: HMPREF0675_4609
   KEGG R02252

6. (S)-3-hydroxyacyl-CoA:NAD+ oxidoreductase, EC 1.1.1.157, 1.1.1.35
   H(+) + NADH(2-) + 3-oxoadipyl-CoA(5-) <=> 3-hydroxyadipyl-CoA + NAD(+)  (intracellular)
   KEGG R06941

7. (3S)-3-hydroxyacyl-CoA hydro-lyase, EC 4.2.1.17
   H2O + 2,3-didehydroadipoyl-CoA <=> 3-hydroxyadipyl-CoA  (intracellular)
   Genes: HMPREF0675_4955
   KEGG R06942

8. acetaldehyde:NAD+ oxidoreductase (CoA-acetylating), EC 1.2.1.10
   H(+) + NADH(2-) + acetyl-CoA(4-) <=> CoA + acetaldehyde + NAD(+)  (intracellular)
   KEGG R00228

9. Phenethylamine:oxygen oxidoreductase (deaminating), EC 1.4.3.21, 1.4.3.22, 1.4.3.4, 1.4.3.6
   H2O + dioxygen + phenylethylamine <=> NH4(+) + hydrogen peroxide + phenylacetaldehyde  (intracellular)
   Genes: HMPREF0675_3297
   KEGG R02613

10. 2-phenylacetamide amidohydrolase, EC 3.5.1.4
   H(+) + H2O + 2-phenylacetamide <=> H(+) + NH4(+) + phenylacetate  (intracellular)
   Genes: HMPREF0675_5120
   KEGG R02540

11. L-Phenylalanine:oxygen oxidoreductase (deaminating), EC 1.4.3.2
   H2O + dioxygen + L-phenylalanine <=> NH4(+) + keto-phenylpyruvate + hydrogen peroxide  (intracellular)
   Genes: HMPREF0675_3035 or HMPREF0675_4214
   KEGG R00689

12. L-phenylalanine:pyruvate aminotransferase, EC 2.6.1.58
   pyruvate + L-phenylalanine <=> keto-phenylpyruvate + L-alanine zwitterion  (intracellular)
   Genes: HMPREF0675_3035 or HMPREF0675_4214
   KEGG R00692

13. Phenylacetate:CoA ligase, EC 6.2.1.-, 6.2.1.30
   diphosphate(3-) + AMP + phenylacetyl-CoA(4-) <=> CoA + ATP + phenylacetate  (intracellular)
   KEGG R02539

14. 2-oxepin-2(3H)-ylideneacetyl-CoA hydrolyase, EC 3.7.1.16
   H2O + oxepin-CoA <=> 3-oxo-5,6-dehydrosuberyl-CoA semialdehyde  (intracellular)
   KEGG R09836

15. 3-oxo-5,6-dehydrosuberyl-CoA semialdehyde:NADP+ oxidoreductase, EC 1.17.1.7
   H2O + 3-oxo-5,6-dehydrosuberyl-CoA semialdehyde + NADP(+) <=> 2 H(+) + 3-oxo-5,6-dehydrosuberyl-CoA + NADPH  (intracellular)
   KEGG R09820

16. 2-(1,2-epoxy-1,2-dihydrophenyl)acetyl-CoA isomerase, EC 5.3.3.18
   oxepin-CoA <=> 2-(1,2-epoxy-1,2-dihydrophenyl)acetyl-CoA  (intracellular)
   Genes: MetaCyc_GHRZ_955_MONOMER
   KEGG R09837

17. phenylacetyl-CoA:oxygen oxidoreductase (1,2-epoxidizing), EC 1.14.13.149
   H2O + 2-(1,2-epoxy-1,2-dihydrophenyl)acetyl-CoA + NADP(+) <=> H(+) + dioxygen + phenylacetyl-CoA(4-) + NADPH  (intracellular)
   KEGG R09838

Genes: HMPREF0675_3297, HMPREF0675_3035, HMPREF0675_4214, HMPREF0675_5120, HMPREF0675_4614, HMPREF0675_4609, HMPREF0675_4955, MetaCyc_GHRZ_955_MONOMER

Subsystem: Phenylalanine metabolism